One subsystem of Agrobacterium tumefaciens str. C58 SEED model (ModelSEED/ProjectNotebooks), a genome-scale metabolic model of Agrobacterium fabrum str. C58: 7 reactions and 7 genes.

1. (R)-Malate:NAD+ oxidoreductase (decarboxylating), EC 1.1.1.83
   NAD + D-Malate → NADH + CO2 + Pyruvate  (cytosol)
   Genes: peg.3683

2. Pyruvate:carbon-dioxide ligase (ADP-forming), EC 6.4.1.1
   ATP + Pyruvate + H2CO3 ⇌ ADP + Phosphate + Oxaloacetate + H+  (cytosol)
   Genes: peg.2015

3. ATP:oxaloacetate carboxy-lyase (transphosphorylating), EC 4.1.1.49
   ATP + Oxaloacetate + H+ → ADP + CO2 + Phosphoenolpyruvate  (cytosol)
   Genes: peg.645

4. ATP:pyruvate,orthophosphate phosphotransferase, EC 2.7.9.1
   ATP + Phosphate + Pyruvate + H+ ⇌ PPi + AMP + Phosphoenolpyruvate  (cytosol)
   Genes: peg.1167

5. ATP:pyruvate O2-phosphotransferase, EC 2.7.1.40
   ATP + Pyruvate ⇌ ADP + Phosphoenolpyruvate  (cytosol)
   Genes: peg.2906

6. (S)-Malate:NADP+ oxidoreductase(oxaloacetate-decarboxylating), EC 1.1.1.38
   NAD + L-Malate → NADH + CO2 + Pyruvate  (cytosol)
   Genes: peg.2700

7. (S)-Malate:NADP+ oxidoreductase(oxaloacetate-decarboxylating), EC 1.1.1.38
   NADP + L-Malate → NADPH + CO2 + Pyruvate  (cytosol)
   Genes: peg.3579

Genes: peg.3683, peg.2015, peg.2700, peg.1167, peg.3579, peg.2906, peg.645

Subsystem: Pyruvate metabolism I: anaplerotic reactions, PEP